One subsystem of KBase model GCF_000014565.1, a genome-scale metabolic model of Rhodococcus jostii RHA1: 9 reactions and 14 genes.
The model file names no subsystems; reactions are grouped by the subsystem or pathway that their identifiers have in BiGG, VMH, KEGG or MetaCyc, so a group may be only a fragment of its pathway.

reaction | equation | compartment | EC | gene rule | PMID
acetyl-CoA:3-methyl-2-oxobutanoate C-acetyltransferase (thioester-hydrolysing, carboxymethyl-forming) | H2O + Acetyl-CoA + 3-Methyl-2-oxobutanoate → CoA + H+ + 2-Isopropylmalate | cytosol | 2.3.3.13, 4.1.3.12 | RHA1_RS25275 and RHA1_RS20540 | -
2-Isopropylmalate hydro-lyase | 2-Isopropylmalate ⇌ H2O + 2-Isopropylmaleate | cytosol | 4.2.1.33 | (RHA1_RS03485 and RHA1_RS31790) or (RHA1_RS31785 and RHA1_RS03490) or (RHA1_RS31785 and RHA1_RS03485 and RHA1_RS03490 and RHA1_RS31790) | -
3-Isopropylmalate hydro-lyase | 3-Isopropylmalate ⇌ H2O + 2-Isopropylmaleate | cytosol | 4.2.1.33 | (RHA1_RS03485 and RHA1_RS31790) or (RHA1_RS31785 and RHA1_RS03490) or (RHA1_RS31785 and RHA1_RS03485 and RHA1_RS03490 and RHA1_RS31790) | -
(S)-2-Aceto-2-hydroxybutanoate:NADP+ oxidoreductase (isomerizing) | 2-Aceto-2-hydroxybutanoate ⇌ (R)-3-Hydroxy-3-methyl-2-oxopentanoate | cytosol | 1.1.1.86, 5.4.99.3 | RHA1_RS31735 | -
(R)-2,3-Dihydroxy-3-methylpentanoate:NADP+ oxidoreductase (isomerizing) | NADP + 2,3-Dihydroxy-3-methylvalerate ⇌ NADPH + H+ + (R)-3-Hydroxy-3-methyl-2-oxopentanoate | cytosol | 1.1.1.86 | RHA1_RS31735 | -
3-Isopropylmalate:NAD+ oxidoreductase | NAD + 3-Isopropylmalate ⇌ NADH + H+ + 2-isopropyl-3-oxosuccinate | cytosol | 1.1.1.85 | RHA1_RS31745 and RHA1_RS04725 and RHA1_RS01610 | -
L-Isoleucine:NAD+ oxidoreductase(deaminating) | H2O + NAD + L-Isoleucine ⇌ NADH + NH3 + H+ + 3MOP | cytosol | 1.4.1.9 | RHA1_RS15400 and RHA1_RS07910 | -
(R)-2,3-Dihydroxy-3-methylpentanoate hydro-lyase | 2,3-Dihydroxy-3-methylvalerate → H2O + 3MOP | cytosol | 4.2.1.9 | RHA1_RS31715 and RHA1_RS24885 | -
(R)-2,3-Dihydroxy-3-methylbutanoate:NADP+ oxidoreductase (isomerizing) | NADP + 2,3-Dihydroxy-isovalerate ⇌ NADPH + H+ + 2-Oxo-3-hydroxyisovalerate | cytosol | 1.1.1.86 | RHA1_RS31735 | -

Genes: RHA1_RS25275, RHA1_RS20540, RHA1_RS31735, RHA1_RS03485, RHA1_RS31790, RHA1_RS31785, RHA1_RS03490, RHA1_RS31745, RHA1_RS04725, RHA1_RS01610, RHA1_RS15400, RHA1_RS07910, RHA1_RS31715, RHA1_RS24885

Subsystem: Valine, leucine and isoleucine biosynthesis